AGORA2 Rahnella aquatilis HX2: genome-scale metabolic model of Rahnella aquatilis HX2 (version 2.01)
AGORA2 reconstructs the metabolism of human-associated microbes: drafts from KBase/ModelSEED refined with the DEMETER pipeline (Heinken et al. 2023, PMID 36658342).

The model has 1743 reactions, 1450 metabolites and 889 genes. Metabolites by compartment: cytosol 1098, extracellular space 176, periplasm 176.

Subsystems (reactions, genes):
- Transport, periplasmatic: 389, 0
- Glycerophospholipid metabolism: 190, 29
- Exchange/demand reaction: 186, 99
- Fatty acid synthesis: 105, 20
- Nucleotide interconversion: 65, 49
- Cell wall biosynthesis: 44, 26
- Glycolysis/gluconeogenesis: 34, 42
- Pentose phosphate pathway: 30, 39
- Arginine and proline metabolism: 30, 43
- Lipopolysaccharide biosynthesis: 30, 21
- Methionine and cysteine metabolism: 26, 26
- Valine, leucine, and isoleucine metabolism: 25, 24
- Citric acid cycle: 25, 28
- Pyruvate metabolism: 25, 39
- Reactions with no subsystem: 25, 14
- Glycine, serine, alanine, and threonine metabolism: 23, 29
- Pyrimidine synthesis: 23, 21
- Starch and sucrose metabolism: 22, 19
- Ubiquinone and other terpenoid-quinone biosynthesis: 21, 12
- Folate metabolism: 21, 16
- Peptide metabolism: 18, 7
- NAD metabolism: 17, 14
- Histidine metabolism: 16, 16
- Purine catabolism: 15, 16
- Terpenoid backbone biosynthesis: 15, 9
- Fructose and mannose metabolism: 15, 14
- Pentose and glucuronate interconversions: 13, 13
- Purine synthesis: 13, 12
- Aminosugar metabolism: 13, 13
- Vitamin B2 metabolism: 13, 11
- Phenylalanine metabolism: 13, 19
- Vitamin B6 metabolism: 12, 10
- Vitamin B12 metabolism: 12, 9
- Glyoxylate and dicarboxylate metabolism: 12, 15
- CoA synthesis: 11, 12
- Galactose metabolism: 11, 13
- Glutamate metabolism: 10, 11
- Lysine metabolism: 10, 14
- Butanoate metabolism: 9, 11
- Tryptophan metabolism: 9, 8
- Alanine and aspartate metabolism: 9, 21
- Thiamine metabolism: 9, 9
- Heme synthesis: 9, 8
- Glutathione metabolism: 8, 15
- Fatty acid oxidation: 8, 11
- Pyrimidine catabolism: 8, 7
- Urea cycle: 7, 9
- Ascorbate and aldarate metabolism: 6, 5
- Sulfur metabolism: 6, 9
- Propanoate metabolism: 5, 11
- Biotin metabolism: 5, 8
- Plant polysaccharide degradation: 5, 4
- Unassigned: 5, 4
- Benzoate degradation: 4, 7
- Tyrosine metabolism: 4, 16
- Beta-alanine metabolism: 4, 2
- Nucleotide salvage pathway: 4, 4
- Drug metabolism: 4, 2
- Cholesterol metabolism: 4, 3
- Nitrogen metabolism: 4, 6
- Tetrahydrobiopterin metabolism: 3, 2
- Naphthalene degradation: 3, 1
- Others: 3, 8
- Inositol phosphate metabolism: 3, 1
- ROS detoxification: 3, 5
- Polycyclic aromatic hydrocarbon degradation: 2, 1
- Nucleotide sugar metabolism: 2, 3
- tRNA Charging: 2, 2
- Carbon fixation pathways in prokaryotes: 1, 3
- Aminobenzoate degradation: 1, 1
- Heparan sulfate degradation: 1, 2
- Miscellaneous: 1, 3
- Biosynthesis of siderophore group nonribosomal peptides: 1, 1
- Squalene and cholesterol synthesis: 1, 1
- Oxidative phosphorylation: 1, 1
- Lipoate metabolism: 1, 2